1-Acyl-sn-glycero-3-phosphoglycerol (N-C14:0) metabolism (SMP0681322)

Organism: Enterobacter cloacae
Category: Metabolite Pathway / Metabolic
Propagated by homology from SMP0653495

Description
The metabolism of 1-Acyl-sn-glycero-3-phosphoethanolamine compounds represents a tightly coordinated sequence of biosynthetic and degradative processes that connect lipid metabolism with central carbon pathways such as glycolysis. The pathway typically begins with the formation of glycerol 3-phosphate, generated through the NADPH-dependent reduction of dihydroxyacetone phosphate (DHAP) by glycerol-3-phosphate dehydrogenase, linking the lipid pathway to glycolytic intermediates. This glycerol 3-phosphate then serves as a foundational scaffold for phospholipid biosynthesis. In the first acylation step, glycerol-3-phosphate acyltransferase transfers an acyl group from a corresponding acyl-CoA (such as lauroyl-, myristoyl-, or palmitoyl-CoA) to the sn-1 position, producing a lysophosphatidic acid (LysoPA) species. A second acyl chain, typically unsaturated, is added at the sn-2 position by 1-acylglycerol-3-phosphate O-acyltransferase, forming a fully acylated phosphatidic acid (PA). This PA is then activated by CDP-diglyceride synthetase using cytidine triphosphate (CTP) to yield CDP-diacylglycerol (CDP-DG), a key intermediate in the biosynthesis of phospholipids. Through the action of phosphatidylserine synthase, L-serine is incorporated to form phosphatidylserine (PS), which is subsequently decarboxylated by phosphatidylserine decarboxylase to produce phosphatidylethanolamine (PE). This PE can then undergo N-acylation of its ethanolamine headgroup, catalyzed by phospholipase A1, which transfers an additional acyl group (often saturated) from an acyl-CoA to form 1-Acyl-sn-glycero-3-phosphoethanolamine (N-acyl-PE). At this point, the N-acyl-PE molecule may function as a membrane-associated signaling or structural lipid. However, it can also be routed back into central metabolism. Glycerophosphoryl diester phosphodiesterase hydrolyzes the compound to yield 1-acyl-sn-glycerol 3-phosphate, ethanolamine, and a proton. The liberated ethanolamine is further catabolized by ethanolamine ammonia-lyase, which converts it into acetaldehyde and ammonia. Acetaldehyde is then oxidized by acetaldehyde dehydrogenase in the presence of NAD⁺ and Coenzyme A to form acetyl-CoA, a core metabolic intermediate that feeds directly into the TCA cycle or glycolysis via the acetyl-CoA.